One subsystem of AGORA2 Streptococcus mutans 2ST1, a genome-scale metabolic model of Streptococcus mutans 2ST1, version 2.01: 4 reactions and 3 genes.

- Chloramphenicol + H+ + NADPH <=> H2O + NADP+ + Nitrosochloramphenicol in the cytosol. Chloramphenicol Microbiota nitroreduction, encoded by 857148.3.441.peg or 857148.3.882.peg.
- Clonazepam + 3 H+ + 3 NADPH <=> 7-Aminoclonazepam + 2 H2O + 3 NADP+ in the cytosol. Clonazepam Microbiota nitroreduction, encoded by 857148.3.441.peg or 857148.3.882.peg.
- Gemcitabine + H2O + H+ => 2,2-Difluorodeoxyuridine + Ammonium in the cytosol. Cytidine Deaminase (Gemcitabine), encoded by 857148.3.1246.peg.
- 3 H+ + 3 NADPH + Nitrazepam, Benzalin, Neozepam <=> 7-Amino Nitrozepam + 2 H2O + 3 NADP+ in the cytosol. Nitrazepam Microbiota nitroreduction, encoded by 857148.3.441.peg or 857148.3.882.peg.

Genes: 857148.3.441.peg, 857148.3.882.peg, 857148.3.1246.peg

Subsystem: Drug metabolism